A KEGG organism pathway
Organism: Acetobacter pasteurianus IFO 3283-32 (Prokaryotes > Bacteria > Alphaproteobacteria > Acetobacter)
Derived from the reference map by orthology, which does not show that the pathway is active here.

[Reaction sequence 1]
1. UDP-glucose <=> UDP-alpha-D-galactose (R00291, EC 5.1.3.2). Catalysed by UDP-glucose 4-epimerase: APA32_08610.
2. UDP-alpha-D-galactose <=> UDP-alpha-D-galactofuranose (R00505, EC 5.4.99.9). Catalysed by UDP-galactopyranose mutase: APA32_17590.

[Further reactions]
D-Glucose 1-phosphate <=> UDP-glucose. UTP + D-Glucose 1-phosphate <=> Diphosphate + UDP-glucose (R00289, EC 2.7.7.9). Catalysed by UTP--glucose-1-phosphate uridylyltransferase: APA32_11170.
D-Glucose 1-phosphate <=> alpha-D-Glucose 6-phosphate (R00959, EC 5.4.2.2). Catalysed by phosphoglucomutase: APA32_15810.

Name of this pathway: Galactose metabolism - Acetobacter pasteurianus IFO 3283-32
KEGG pathway apz00052
Class: Metabolism > Carbohydrate metabolism

[Modules complete in this genome]
UDP-Galf biosynthesis, UDP-Glc => UDP-Galf (M01004)
